# Metabolic pathways - Salmonella enterica subsp. enterica serovar Enteritidis P125109 (part 2 of 10)
KEGG pathway set01100
Organism: Salmonella enterica subsp. enterica serovar Enteritidis P125109 (Prokaryotes > Bacteria > Enterobacteria > Salmonella)
Derived from the reference map by orthology, which does not show that the pathway is active here.

Citrate cycle (TCA cycle, Krebs cycle) (module M00009, complete in this genome):
2. Citrate <=> Isocitrate. Citrate <=> cis-Aconitate + H2O (R01325, EC 4.2.1.3). Catalysed by aconitate hydratase: acnA (SEN1321); aconitate hydratase 2 / 2-methylisocitrate dehydratase: acnB (SEN0162). Then: Isocitrate <=> cis-Aconitate + H2O (R01900, EC 4.2.1.3). Catalysed by aconitate hydratase: acnA; aconitate hydratase 2 / 2-methylisocitrate dehydratase: acnB. Alternatively: Citrate <=> Isocitrate (R01324, EC 4.2.1.3). Catalysed by aconitate hydratase: acnA; aconitate hydratase 2 / 2-methylisocitrate dehydratase: acnB.
3. Isocitrate <=> 2-Oxoglutarate. Isocitrate + NADP+ <=> Oxalosuccinate + NADPH + H+ (R01899, EC 1.1.1.42). Catalysed by isocitrate dehydrogenase: icdA (SEN1811). Then: Oxalosuccinate <=> 2-Oxoglutarate + CO2 (R00268, EC 1.1.1.42). Catalysed by isocitrate dehydrogenase: icdA. Alternatively: Isocitrate + NADP+ <=> 2-Oxoglutarate + CO2 + NADPH + H+ (R00267, EC 1.1.1.42). Catalysed by isocitrate dehydrogenase: icdA.
4. 2-Oxoglutarate + Enzyme N6-(lipoyl)lysine => [Dihydrolipoyllysine-residue succinyltransferase] S-succinyldihydrolipoyllysine. 2-Oxoglutarate + Thiamin diphosphate <=> 3-Carboxy-1-hydroxypropyl-ThPP + CO2 (R00621, EC 1.2.4.2). Catalysed by 2-oxoglutarate dehydrogenase E1 component: sucA (SEN0686). Then: 3-Carboxy-1-hydroxypropyl-ThPP + Enzyme N6-(lipoyl)lysine <=> [Dihydrolipoyllysine-residue succinyltransferase] S-succinyldihydrolipoyllysine + Thiamin diphosphate (R03316, EC 1.2.4.2). Catalysed by 2-oxoglutarate dehydrogenase E1 component: sucA. Alternatively: 2-Oxoglutarate + Enzyme N6-(lipoyl)lysine <=> [Dihydrolipoyllysine-residue succinyltransferase] S-succinyldihydrolipoyllysine + CO2 (R01700, EC 1.2.4.2). Catalysed by 2-oxoglutarate dehydrogenase E1 component: sucA.
5. [Dihydrolipoyllysine-residue succinyltransferase] S-succinyldihydrolipoyllysine => Succinyl-CoA + Enzyme N6-(dihydrolipoyl)lysine. Succinyl-CoA + Enzyme N6-(dihydrolipoyl)lysine <=> CoA + [Dihydrolipoyllysine-residue succinyltransferase] S-succinyldihydrolipoyllysine (R02570, EC 2.3.1.61). Catalysed by 2-oxoglutarate dehydrogenase E2 component (dihydrolipoamide succinyltransferase): sucB (SEN0687).
6. Enzyme N6-(dihydrolipoyl)lysine <=> Enzyme N6-(lipoyl)lysine. Enzyme N6-(dihydrolipoyl)lysine + NAD+ <=> Enzyme N6-(lipoyl)lysine + NADH + H+ (R07618, EC 1.8.1.4). Catalysed by dihydrolipoyl dehydrogenase: lpdA (SEN0158).
7. Succinyl-CoA <=> Succinate. ATP + Succinate + CoA <=> ADP + Orthophosphate + Succinyl-CoA (R00405, EC 6.2.1.5). Catalysed by succinyl-CoA synthetase alpha subunit: sucD (SEN0689); succinyl-CoA synthetase beta subunit: sucC (SEN0688).
8. Succinate <=> Fumarate. Quinone + Succinate <=> Hydroquinone + Fumarate (R02164, EC 1.3.5.1). Catalysed by succinate dehydrogenase flavoprotein subunit: sdhA (SEN0684); succinate dehydrogenase iron-sulfur subunit: sdhB (SEN0685); succinate dehydrogenase cytochrome b subunit: sdhC (SEN0682); succinate dehydrogenase membrane anchor subunit: sdhD (SEN0683); succinate dehydrogenase flavoprotein subunit: frdA (SEN4113); succinate dehydrogenase iron-sulfur subunit: frdB (SEN4112); succinate dehydrogenase subunit C: frdC (SEN4111); succinate dehydrogenase subunit D: frdD (SEN4110).
9. Fumarate <=> (S)-Malate. (S)-Malate <=> Fumarate + H2O (R01082, EC 4.2.1.2). Catalysed by fumarate hydratase D: orf70 (SEN1657); fumarate hydratase, class I: fumA (SEN1581), fumB (SEN4072); fumarate hydratase subunit alpha: SEN0707; fumarate hydratase subunit beta: SEN0706; fumarate hydratase, class II: fumC (SEN1579).
10. (S)-Malate <=> Oxaloacetate. (S)-Malate + NAD+ <=> Oxaloacetate + NADH + H+ (R00342, EC 1.1.1.37). Catalysed by malate dehydrogenase: mdh (SEN3192).

Valine/isoleucine biosynthesis, pyruvate => valine / 2-oxobutanoate => isoleucine (module M00019, complete in this genome):
1. Pyruvate <=> (S)-2-Acetolactate. (S)-2-Acetolactate + CO2 <=> 2 Pyruvate (R00226, EC 2.2.1.6). Catalysed by acetolactate synthase I/II/III large subunit: ilvI (SEN0117), ilvB (SEN3612), ilvG (SEN3707); acetolactate synthase I/III small subunit: ilvH (SEN0118), ilvN (SEN3611); acetolactate synthase II small subunit: ilvM (SEN3708).
2. (S)-2-Acetolactate <=> 3-Hydroxy-3-methyl-2-oxobutanoic acid (R05071, EC 1.1.1.86). Catalysed by ketol-acid reductoisomerase: ilvC (SEN3715).
3. 3-Hydroxy-3-methyl-2-oxobutanoic acid => (R)-2,3-Dihydroxy-3-methylbutanoate. (R)-2,3-Dihydroxy-3-methylbutanoate + NADP+ <=> 3-Hydroxy-3-methyl-2-oxobutanoic acid + NADPH + H+ (R04440, EC 1.1.1.86). Catalysed by ketol-acid reductoisomerase: ilvC.
Alternative to steps 2-3: (S)-2-Acetolactate => (R)-2,3-Dihydroxy-3-methylbutanoate. (R)-2,3-Dihydroxy-3-methylbutanoate + NADP+ <=> (S)-2-Acetolactate + NADPH + H+ (R04439, EC 1.1.1.86). Catalysed by ketol-acid reductoisomerase: ilvC.
4. (R)-2,3-Dihydroxy-3-methylbutanoate <=> 3-Methyl-2-oxobutanoic acid. (R)-2,3-Dihydroxy-3-methylbutanoate <=> 3-Methyl-2-oxobutanoic acid + H2O (R04441, EC 4.2.1.9). Catalysed by dihydroxy-acid dehydratase: SEN3355, ilvD (SEN3710).
5. 3-Methyl-2-oxobutanoic acid <=> L-Valine. L-Valine + 2-Oxoglutarate <=> 3-Methyl-2-oxobutanoic acid + L-Glutamate (R01214, EC 2.6.1.42). Catalysed by branched-chain amino acid aminotransferase: ilvE (SEN3709).
6. New starting compound: 2-Oxobutanoate <=> (S)-2-Aceto-2-hydroxybutanoate. Pyruvate + 2-Oxobutanoate <=> (S)-2-Aceto-2-hydroxybutanoate + CO2 (R08648, EC 2.2.1.6). Catalysed by acetolactate synthase I/II/III large subunit: ilvI, ilvB, ilvG; acetolactate synthase I/III small subunit: ilvH, ilvN; acetolactate synthase II small subunit: ilvM.
7. (S)-2-Aceto-2-hydroxybutanoate <=> (R)-3-Hydroxy-3-methyl-2-oxopentanoate (R05069, EC 1.1.1.86). Catalysed by ketol-acid reductoisomerase: ilvC.
8. (R)-3-Hydroxy-3-methyl-2-oxopentanoate => (R)-2,3-Dihydroxy-3-methylpentanoate. (R)-2,3-Dihydroxy-3-methylpentanoate + NADP+ <=> (R)-3-Hydroxy-3-methyl-2-oxopentanoate + NADPH + H+ (R05068, EC 1.1.1.86). Catalysed by ketol-acid reductoisomerase: ilvC.
9. (R)-2,3-Dihydroxy-3-methylpentanoate <=> (S)-3-Methyl-2-oxopentanoic acid. (R)-2,3-Dihydroxy-3-methylpentanoate <=> (S)-3-Methyl-2-oxopentanoic acid + H2O (R05070, EC 4.2.1.9). Catalysed by dihydroxy-acid dehydratase: SEN3355, ilvD.
10. (S)-3-Methyl-2-oxopentanoic acid <=> L-Isoleucine. L-Isoleucine + 2-Oxoglutarate <=> (S)-3-Methyl-2-oxopentanoic acid + L-Glutamate (R02199, EC 2.6.1.42). Catalysed by branched-chain amino acid aminotransferase: ilvE.

Heme biosynthesis, plants and bacteria, glutamate => heme (module M00121, complete in this genome):
1. L-Glutamate <=> L-Glutamyl-tRNA(Glu). tRNA(Glu) + L-Glutamate + ATP <=> L-Glutamyl-tRNA(Glu) + Diphosphate + AMP (R05578, EC 6.1.1.17). Catalysed by glutamyl-tRNA synthetase: gltX (SEN2399).
2. L-Glutamyl-tRNA(Glu) <=> (S)-4-Amino-5-oxopentanoate. L-Glutamyl-tRNA(Glu) + NADPH + H+ <=> (S)-4-Amino-5-oxopentanoate + tRNA(Glu) + NADP+ (R04109, EC 1.2.1.70). Catalysed by glutamyl-tRNA reductase: hemA (SEN1262).
3. (S)-4-Amino-5-oxopentanoate <=> 5-Aminolevulinate. 5-Aminolevulinate <=> (S)-4-Amino-5-oxopentanoate (R02272, EC 5.4.3.8). Catalysed by glutamate-1-semialdehyde 2,1-aminomutase: hemL (SEN0207).
4. 5-Aminolevulinate <=> Porphobilinogen. 2 5-Aminolevulinate <=> Porphobilinogen + 2 H2O (R00036, EC 4.2.1.24). Catalysed by porphobilinogen synthase: hemB (SEN0355).
5. Porphobilinogen <=> Hydroxymethylbilane. 4 Porphobilinogen + H2O <=> Hydroxymethylbilane + 4 Ammonia (R00084, EC 2.5.1.61). Catalysed by hydroxymethylbilane synthase: hemC (SEN3739).
6. Hydroxymethylbilane <=> Uroporphyrinogen III. Hydroxymethylbilane <=> Uroporphyrinogen III + H2O (R03165, EC 4.2.1.75). Catalysed by uroporphyrinogen-III synthase: hemD (SEN3738).
7. Uroporphyrinogen III <=> Coproporphyrinogen III. Uroporphyrinogen III <=> Coproporphyrinogen III + 4 CO2 (R03197, EC 4.1.1.37). Catalysed by uroporphyrinogen decarboxylase: hemE (SEN3953).
8. Coproporphyrinogen III <=> Protoporphyrinogen IX. Coproporphyrinogen III + Oxygen <=> Protoporphyrinogen IX + 2 CO2 + 2 H2O (R03220, EC 1.3.3.3). Catalysed by coproporphyrinogen III oxidase: hemF (SEN2432). Alternatively: Coproporphyrinogen III + 2 S-Adenosyl-L-methionine <=> Protoporphyrinogen IX + 2 CO2 + 2 L-Methionine + 2 5'-Deoxyadenosine (R06895, EC 1.3.98.3). Catalysed by oxygen-independent coproporphyrinogen III oxidase: hemN (SEN3792), SEN3799.
9. Protoporphyrinogen IX <=> Protoporphyrin. Protoporphyrinogen IX + 3 Quinone <=> Protoporphyrin + 3 Hydroquinone (R09489, EC 1.3.5.3). Catalysed by menaquinone-dependent protoporphyrinogen oxidase: hemG (SEN3781).
10. Protoporphyrin <=> Heme. Protoporphyrin + Fe2+ <=> Heme + 2 H+ (R00310, EC 4.98.1.1). Catalysed by protoporphyrin/coproporphyrin ferrochelatase: hemH (SEN0470).

Histidine biosynthesis, PRPP => histidine (module M00026, complete in this genome):
1. 5-Phospho-alpha-D-ribose 1-diphosphate <=> 1-(5-Phospho-D-ribosyl)-ATP. 1-(5-Phospho-D-ribosyl)-ATP + Diphosphate <=> ATP + 5-Phospho-alpha-D-ribose 1-diphosphate (R01071, EC 2.4.2.17). Catalysed by ATP phosphoribosyltransferase: hisG (SEN2070).
2. 1-(5-Phospho-D-ribosyl)-ATP <=> Phosphoribosyl-AMP. 1-(5-Phospho-D-ribosyl)-ATP + H2O <=> Phosphoribosyl-AMP + Diphosphate (R04035, EC 3.6.1.31). Catalysed by phosphoribosyl-AMP cyclohydrolase / phosphoribosyl-ATP pyrophosphohydrolase: hisI (SEN2077).
3. Phosphoribosyl-AMP <=> 5-(5-Phospho-D-ribosylaminoformimino)-1-(5-phosphoribosyl)-imidazole-4-carboxamide. Phosphoribosyl-AMP + H2O <=> 5-(5-Phospho-D-ribosylaminoformimino)-1-(5-phosphoribosyl)-imidazole-4-carboxamide (R04037, EC 3.5.4.19). Catalysed by phosphoribosyl-AMP cyclohydrolase / phosphoribosyl-ATP pyrophosphohydrolase: hisI.
4. 5-(5-Phospho-D-ribosylaminoformimino)-1-(5-phosphoribosyl)-imidazole-4-carboxamide <=> N-(5'-Phospho-D-1'-ribulosylformimino)-5-amino-1-(5''-phospho-D-ribosyl)-4-imidazolecarboxamide (R04640, EC 5.3.1.16). Catalysed by phosphoribosylformimino-5-aminoimidazole carboxamide ribotide isomerase: hisA (SEN2075).
5. N-(5'-Phospho-D-1'-ribulosylformimino)-5-amino-1-(5''-phospho-D-ribosyl)-4-imidazolecarboxamide <=> D-erythro-1-(Imidazol-4-yl)glycerol 3-phosphate. N-(5'-Phospho-D-1'-ribulosylformimino)-5-amino-1-(5''-phospho-D-ribosyl)-4-imidazolecarboxamide + L-Glutamine <=> D-erythro-1-(Imidazol-4-yl)glycerol 3-phosphate + 1-(5'-Phosphoribosyl)-5-amino-4-imidazolecarboxamide + L-Glutamate (R04558, EC 4.3.2.10). Catalysed by imidazole glycerol-phosphate synthase subunit HisF: hisF (SEN2076); imidazole glycerol-phosphate synthase subunit HisH: hisH (SEN2074).
6. D-erythro-1-(Imidazol-4-yl)glycerol 3-phosphate <=> 3-(Imidazol-4-yl)-2-oxopropyl phosphate. D-erythro-1-(Imidazol-4-yl)glycerol 3-phosphate <=> 3-(Imidazol-4-yl)-2-oxopropyl phosphate + H2O (R03457, EC 4.2.1.19). Catalysed by imidazoleglycerol-phosphate dehydratase / histidinol-phosphatase: hisB (SEN2073).
7. 3-(Imidazol-4-yl)-2-oxopropyl phosphate <=> L-Histidinol phosphate. L-Histidinol phosphate + 2-Oxoglutarate <=> 3-(Imidazol-4-yl)-2-oxopropyl phosphate + L-Glutamate (R03243, EC 2.6.1.9). Catalysed by histidinol-phosphate aminotransferase: hisC (SEN2072).
8. L-Histidinol phosphate <=> L-Histidinol. L-Histidinol phosphate + H2O <=> L-Histidinol + Orthophosphate (R03013, EC 3.1.3.15). Catalysed by imidazoleglycerol-phosphate dehydratase / histidinol-phosphatase: hisB.
9. L-Histidinol <=> L-Histidinal. L-Histidinol + NAD+ <=> L-Histidinal + NADH + H+ (R03012, EC 1.1.1.23). Catalysed by histidinol dehydrogenase: hisD (SEN2071).
10. L-Histidinal <=> L-Histidine. L-Histidinal + H2O + NAD+ <=> L-Histidine + NADH + H+ (R01163, EC 1.1.1.23). Catalysed by histidinol dehydrogenase: hisD.

KDO2-lipid A biosynthesis, Raetz pathway, LpxL-LpxM type (module M00060, complete in this genome):
1. UDP-N-acetyl-alpha-D-glucosamine <=> UDP-3-O-(3-hydroxytetradecanoyl)-N-acetylglucosamine. (3R)-3-Hydroxytetradecanoyl-[acyl-carrier protein] + UDP-N-acetyl-alpha-D-glucosamine <=> Acyl-carrier protein + UDP-3-O-(3-hydroxytetradecanoyl)-N-acetylglucosamine (R04567, EC 2.3.1.129). Catalysed by UDP-N-acetylglucosamine acyltransferase: lpxA (SEN0235).
2. UDP-3-O-(3-hydroxytetradecanoyl)-N-acetylglucosamine <=> UDP-3-O-(3-hydroxytetradecanoyl)-D-glucosamine. UDP-3-O-(3-hydroxytetradecanoyl)-N-acetylglucosamine + H2O <=> UDP-3-O-(3-hydroxytetradecanoyl)-D-glucosamine + Acetate (R04587, EC 3.5.1.108). Catalysed by UDP-3-O-[3-hydroxymyristoyl] N-acetylglucosamine deacetylase: lpxC (SEN0135).
3. UDP-3-O-(3-hydroxytetradecanoyl)-D-glucosamine <=> UDP-2,3-bis(3-hydroxytetradecanoyl)glucosamine. UDP-3-O-(3-hydroxytetradecanoyl)-D-glucosamine + (3R)-3-Hydroxytetradecanoyl-[acyl-carrier protein] <=> UDP-2,3-bis(3-hydroxytetradecanoyl)glucosamine + Acyl-carrier protein (R04550, EC 2.3.1.191). Catalysed by UDP-3-O-[3-hydroxymyristoyl] glucosamine N-acyltransferase: lpxD (SEN0233).
4. UDP-2,3-bis(3-hydroxytetradecanoyl)glucosamine <=> Lipid X. UDP-2,3-bis(3-hydroxytetradecanoyl)glucosamine + H2O <=> UMP + Lipid X (R04549, EC 3.6.1.54). Catalysed by UDP-2,3-diacylglucosamine hydrolase: lpxH (SEN0516).
5. UDP-2,3-bis(3-hydroxytetradecanoyl)glucosamine + Lipid X <=> Lipid A disaccharide. UDP-2,3-bis(3-hydroxytetradecanoyl)glucosamine + Lipid X <=> UDP + Lipid A disaccharide (R04606, EC 2.4.1.182). Catalysed by lipid-A-disaccharide synthase: lpxB (SEN0236).
6. Lipid A disaccharide <=> 2,3,2'3'-Tetrakis(3-hydroxytetradecanoyl)-D-glucosaminyl-1,6-beta-D-glucosamine 1,4'-bisphosphate. ATP + Lipid A disaccharide <=> ADP + 2,3,2'3'-Tetrakis(3-hydroxytetradecanoyl)-D-glucosaminyl-1,6-beta-D-glucosamine 1,4'-bisphosphate (R04657, EC 2.7.1.130). Catalysed by tetraacyldisaccharide 4'-kinase: lpxK (SEN0889).
7. 2,3,2'3'-Tetrakis(3-hydroxytetradecanoyl)-D-glucosaminyl-1,6-beta-D-glucosamine 1,4'-bisphosphate <=> 3-Deoxy-D-manno-octulosonyl-lipid IV(A). 2,3,2'3'-Tetrakis(3-hydroxytetradecanoyl)-D-glucosaminyl-1,6-beta-D-glucosamine 1,4'-bisphosphate + CMP-3-deoxy-D-manno-octulosonate <=> 3-Deoxy-D-manno-octulosonyl-lipid IV(A) + CMP (R04658, EC 2.4.99.12). Catalysed by 3-deoxy-D-manno-octulosonic-acid transferase: kdtA (SEN3546).
8. 3-Deoxy-D-manno-octulosonyl-lipid IV(A) <=> KDO2-lipid IVA. 3-Deoxy-D-manno-octulosonyl-lipid IV(A) + CMP-3-deoxy-D-manno-octulosonate <=> KDO2-lipid IVA + CMP (R05074, EC 2.4.99.13). Catalysed by 3-deoxy-D-manno-octulosonic-acid transferase: kdtA.
9. KDO2-lipid IVA <=> Lauroyl-KDO2-lipid IV(A). Dodecanoyl-[acyl-carrier protein] + KDO2-lipid IVA <=> Lauroyl-KDO2-lipid IV(A) + Acyl-carrier protein (R05146, EC 2.3.1.241). Catalysed by Kdo2-lipid IVA lauroyltransferase/acyltransferase: htrB (SEN1893).
10. Lauroyl-KDO2-lipid IV(A) <=> KDO2-lipid A. Tetradecanoyl-[acp] + Lauroyl-KDO2-lipid IV(A) <=> KDO2-lipid A + Acyl-carrier protein (R05075, EC 2.3.1.243). Catalysed by lauroyl-Kdo2-lipid IVA myristoyltransferase: msbB (SEN1114).

Glycolysis (Embden-Meyerhof pathway), glucose => pyruvate (module M00001, complete in this genome):
1. alpha-D-Glucose <=> alpha-D-Glucose 6-phosphate. ATP + alpha-D-Glucose <=> ADP + alpha-D-Glucose 6-phosphate (R01786, EC 2.7.1.2). Catalysed by glucokinase: glk (SEN2389).
2. alpha-D-Glucose 6-phosphate <=> D-Fructose 6-phosphate. Reaction R13199 (pgi), as in step 9 of module M00004.
3. D-Fructose 6-phosphate <=> D-Fructose 1,6-bisphosphate. ATP + D-Fructose 6-phosphate <=> ADP + D-Fructose 1,6-bisphosphate (R00756, EC 2.7.1.11). Catalysed by 6-phosphofructokinase 1: pfkA (SEN3852); 6-phosphofructokinase 2: pfkB (SEN1717).
4. D-Fructose 1,6-bisphosphate <=> Glycerone phosphate + D-Glyceraldehyde 3-phosphate (R01068, EC 4.1.2.13). Catalysed by fructose-bisphosphate aldolase, class II: fba (SEN2911); fructose-bisphosphate aldolase, class I: fbaB (SEN2137).
5. Glycerone phosphate <=> D-Glyceraldehyde 3-phosphate. D-Glyceraldehyde 3-phosphate <=> Glycerone phosphate (R01015, EC 5.3.1.1). Catalysed by triosephosphate isomerase (TIM): tpiA (SEN3871).
6. D-Glyceraldehyde 3-phosphate <=> 3-Phospho-D-glyceroyl phosphate. D-Glyceraldehyde 3-phosphate + Orthophosphate + NAD+ <=> 3-Phospho-D-glyceroyl phosphate + NADH + H+ (R01061, EC 1.2.1.12). Catalysed by glyceraldehyde 3-phosphate dehydrogenase (phosphorylating): gapA (SEN1762).
7. 3-Phospho-D-glyceroyl phosphate <=> 3-Phospho-D-glycerate. ATP + 3-Phospho-D-glycerate <=> ADP + 3-Phospho-D-glyceroyl phosphate (R01512, EC 2.7.2.3). Catalysed by phosphoglycerate kinase: pgk (SEN2912).
8. 3-Phospho-D-glycerate <=> 2-Phospho-D-glycerate. 2-Phospho-D-glycerate <=> 3-Phospho-D-glycerate (R01518, EC 5.4.2.11, 5.4.2.12). Catalysed by 2,3-bisphosphoglycerate-dependent phosphoglycerate mutase: gpmA (SEN0717); 2,3-bisphosphoglycerate-independent phosphoglycerate mutase: pmgI (SEN3526); 2,3-bisphosphoglycerate-dependent phosphoglycerate mutase: gpmB (SEN4341).
9. 2-Phospho-D-glycerate <=> Phosphoenolpyruvate. 2-Phospho-D-glycerate <=> Phosphoenolpyruvate + H2O (R00658, EC 4.2.1.11). Catalysed by enolase 1/2/3: eno (SEN2791).
10. Phosphoenolpyruvate <=> Pyruvate. ATP + Pyruvate <=> ADP + Phosphoenolpyruvate (R00200, EC 2.7.1.40). Catalysed by pyruvate kinase: pykA (SEN1115), pykF (SEN1667).

Lysine biosynthesis, succinyl-DAP pathway, aspartate => lysine (module M00016, complete in this genome):
1. L-Aspartate <=> 4-Phospho-L-aspartate. ATP + L-Aspartate <=> ADP + 4-Phospho-L-aspartate (R00480, EC 2.7.2.4). Catalysed by aspartate kinase: lysC (SEN3986); bifunctional aspartokinase / homoserine dehydrogenase 1: thrA (SEN0001); bifunctional aspartokinase / homoserine dehydrogenase 2: metL (SEN3891).
2. 4-Phospho-L-aspartate <=> L-Aspartate 4-semialdehyde. L-Aspartate 4-semialdehyde + Orthophosphate + NADP+ <=> 4-Phospho-L-aspartate + NADPH + H+ (R02291, EC 1.2.1.11). Catalysed by aspartate-semialdehyde dehydrogenase: asd (SEN3363).
3. L-Aspartate 4-semialdehyde <=> (2S,4S)-4-Hydroxy-2,3,4,5-tetrahydrodipicolinate. L-Aspartate 4-semialdehyde + Pyruvate <=> (2S,4S)-4-Hydroxy-2,3,4,5-tetrahydrodipicolinate + H2O (R10147, EC 4.3.3.7). Catalysed by 4-hydroxy-tetrahydrodipicolinate synthase: dapA (SEN2468).
4. (2S,4S)-4-Hydroxy-2,3,4,5-tetrahydrodipicolinate <=> 2,3,4,5-Tetrahydrodipicolinate. 2,3,4,5-Tetrahydrodipicolinate + NAD+ + H2O <=> (2S,4S)-4-Hydroxy-2,3,4,5-tetrahydrodipicolinate + NADH + H+ (R04198, EC 1.17.1.8). Catalysed by 4-hydroxy-tetrahydrodipicolinate reductase: dapB (SEN0065). Alternatively: 2,3,4,5-Tetrahydrodipicolinate + NADP+ + H2O <=> (2S,4S)-4-Hydroxy-2,3,4,5-tetrahydrodipicolinate + NADPH + H+ (R04199, EC 1.17.1.8). Catalysed by 4-hydroxy-tetrahydrodipicolinate reductase: dapB.
5. 2,3,4,5-Tetrahydrodipicolinate <=> N-Succinyl-2-L-amino-6-oxoheptanedioate. Succinyl-CoA + 2,3,4,5-Tetrahydrodipicolinate + H2O <=> CoA + N-Succinyl-2-L-amino-6-oxoheptanedioate (R04365, EC 2.3.1.117). Catalysed by 2,3,4,5-tetrahydropyridine-2,6-dicarboxylate N-succinyltransferase: dapD (SEN0219).
6. N-Succinyl-2-L-amino-6-oxoheptanedioate <=> N-Succinyl-LL-2,6-diaminoheptanedioate. N-Succinyl-LL-2,6-diaminoheptanedioate + 2-Oxoglutarate <=> N-Succinyl-2-L-amino-6-oxoheptanedioate + L-Glutamate (R04475, EC 2.6.1.17). Catalysed by acetylornithine/N-succinyldiaminopimelate aminotransferase: argD (SEN3295).
7. N-Succinyl-LL-2,6-diaminoheptanedioate <=> LL-2,6-Diaminoheptanedioate. N-Succinyl-LL-2,6-diaminoheptanedioate + H2O <=> Succinate + LL-2,6-Diaminoheptanedioate (R02734, EC 3.5.1.18). Catalysed by succinyl-diaminopimelate desuccinylase: dapE (SEN2462).
8. LL-2,6-Diaminoheptanedioate <=> meso-2,6-Diaminoheptanedioate (R02735, EC 5.1.1.7). Catalysed by diaminopimelate epimerase: dapF (SEN3744).
9. meso-2,6-Diaminoheptanedioate <=> L-Lysine. meso-2,6-Diaminoheptanedioate <=> L-Lysine + CO2 (R00451, EC 4.1.1.20). Catalysed by diaminopimelate decarboxylase: lysA (SEN2856).

Methionine biosynthesis, aspartate => homoserine => methionine (module M00017, complete in this genome):
1. L-Aspartate <=> 4-Phospho-L-aspartate. Reaction R00480 (lysC, thrA, metL), as in step 1 of module M00016.
2. 4-Phospho-L-aspartate <=> L-Aspartate 4-semialdehyde. Reaction R02291 (asd), as in step 2 of module M00016.
3. L-Aspartate 4-semialdehyde <=> L-Homoserine. L-Homoserine + NAD+ <=> L-Aspartate 4-semialdehyde + NADH + H+ (R01773, EC 1.1.1.3). Catalysed by bifunctional aspartokinase / homoserine dehydrogenase 1: thrA; bifunctional aspartokinase / homoserine dehydrogenase 2: metL. Alternatively: L-Homoserine + NADP+ <=> L-Aspartate 4-semialdehyde + NADPH + H+ (R01775, EC 1.1.1.3). Catalysed by bifunctional aspartokinase / homoserine dehydrogenase 1: thrA; bifunctional aspartokinase / homoserine dehydrogenase 2: metL.
4. L-Homoserine <=> O-Succinyl-L-homoserine. Succinyl-CoA + L-Homoserine <=> CoA + O-Succinyl-L-homoserine (R01777, EC 2.3.1.46). Catalysed by homoserine O-succinyltransferase/O-acetyltransferase: metA (SEN3964).
5. O-Succinyl-L-homoserine <=> L-Cystathionine. O-Succinyl-L-homoserine + L-Cysteine <=> L-Cystathionine + Succinate (R03260, EC 2.5.1.48). Catalysed by cystathionine gamma-synthase: metB (SEN3890).
6. From the product of step 3: L-Homoserine <=> O-Phospho-L-homoserine. ATP + L-Homoserine <=> ADP + O-Phospho-L-homoserine (R01771, EC 2.7.1.39). Catalysed by homoserine kinase: thrB (SEN0002).
7. O-Phospho-L-homoserine <=> L-Cystathionine. Reaction R13363. No gene is listed for this step.
8. L-Cystathionine <=> L-Homocysteine. L-Cystathionine + H2O <=> L-Homocysteine + Ammonia + Pyruvate (R01286, EC 4.4.1.13). Catalysed by cysteine-S-conjugate beta-lyase: metC (SEN3004); cysteine-S-conjugate beta-lyase: SEN1498.
9. L-Homocysteine <=> L-Methionine. 5-Methyltetrahydrofolate + L-Homocysteine <=> Tetrahydrofolate + L-Methionine (R00946, EC 2.1.1.13). Catalysed by 5-methyltetrahydrofolate--homocysteine methyltransferase: metH (SEN3970). Alternatively: 5-Methyltetrahydropteroyltri-L-glutamate + L-Homocysteine <=> Tetrahydropteroyltri-L-glutamate + L-Methionine (R04405, EC 2.1.1.14). Catalysed by 5-methyltetrahydropteroyltriglutamate--homocysteine methyltransferase: metE (SEN3760).

Cobalamin biosynthesis, cobyrinate a,c-diamide => cobalamin (module M00122, complete in this genome):
1. Cob(II)yrinate a,c diamide <=> Adenosyl cobyrinate a,c diamide. 2 ATP + 2 Cob(II)yrinate a,c diamide + [Reduced NADPH---hemoprotein reductase] <=> 2 Triphosphate + 2 Adenosyl cobyrinate a,c diamide + [Oxidized NADPH---hemoprotein reductase] (R12184, EC 2.5.1.17). Catalysed by cob(I)alamin adenosyltransferase: btuR (SEN1315).
2. Adenosyl cobyrinate a,c diamide <=> Adenosyl cobyrinate hexaamide. Adenosyl cobyrinate a,c diamide + 4 L-Glutamine + 4 ATP + 4 H2O <=> Adenosyl cobyrinate hexaamide + 4 L-Glutamate + 4 Orthophosphate + 4 ADP (R05225, EC 6.3.5.10). Catalysed by adenosylcobyric acid synthase: cbiP (SEN2017).
3. Adenosyl cobyrinate hexaamide <=> Adenosyl cobinamide. ATP + Adenosyl cobyrinate hexaamide + (R)-1-Aminopropan-2-ol <=> ADP + Orthophosphate + Adenosyl cobinamide (R07302, EC 6.3.1.10). Catalysed by adenosylcobinamide-phosphate synthase: cibB (SEN2032).
4. Adenosyl cobinamide <=> Adenosyl cobinamide phosphate. Adenosyl cobinamide + ATP <=> Adenosyl cobinamide phosphate + ADP (R05221, EC 2.7.1.156). Catalysed by adenosylcobinamide kinase / adenosylcobinamide-phosphate guanylyltransferase: cobU (SEN2016). Alternatively: Adenosyl cobinamide + GTP <=> Adenosyl cobinamide phosphate + GDP (R06558, EC 2.7.1.156). Catalysed by adenosylcobinamide kinase / adenosylcobinamide-phosphate guanylyltransferase: cobU.
Alternative to steps 3-4: Adenosyl cobyrinate hexaamide <=> Adenosyl cobinamide phosphate. Adenosyl cobyrinate hexaamide + D-1-Aminopropan-2-ol O-phosphate + ATP <=> Adenosyl cobinamide phosphate + ADP + Orthophosphate (R06529, EC 6.3.1.10). Catalysed by adenosylcobinamide-phosphate synthase: cibB.
5. Adenosyl cobinamide phosphate <=> Adenosine-GDP-cobinamide. Adenosyl cobinamide phosphate + GTP <=> Adenosine-GDP-cobinamide + Diphosphate (R05222, EC 2.7.7.62). Catalysed by adenosylcobinamide kinase / adenosylcobinamide-phosphate guanylyltransferase: cobU.
6. New starting compound: Dimethylbenzimidazole <=> N1-(5-Phospho-alpha-D-ribosyl)-5,6-dimethylbenzimidazole. Nicotinate D-ribonucleotide + Dimethylbenzimidazole <=> Nicotinate + N1-(5-Phospho-alpha-D-ribosyl)-5,6-dimethylbenzimidazole + H+ (R04148, EC 2.4.2.21). Catalysed by nicotinate-nucleotide--dimethylbenzimidazole phosphoribosyltransferase: cobT (SEN2014).
7. N1-(5-Phospho-alpha-D-ribosyl)-5,6-dimethylbenzimidazole <=> alpha-Ribazole. N1-(5-Phospho-alpha-D-ribosyl)-5,6-dimethylbenzimidazole + H2O <=> alpha-Ribazole + Orthophosphate (R04594, EC 3.1.3.73). Catalysed by alpha-ribazole phosphatase: cobC (SEN0612).
8. Adenosine-GDP-cobinamide + alpha-Ribazole <=> Cobamide coenzyme. Cobamide coenzyme + GMP <=> Adenosine-GDP-cobinamide + alpha-Ribazole (R05223, EC 2.7.8.26). Catalysed by adenosylcobinamide-GDP ribazoletransferase: cobS (SEN2015).

Pimeloyl-ACP biosynthesis, BioC-BioH pathway, malonyl-ACP => pimeloyl-ACP (module M00572, complete in this genome):
1. Malonyl-[acyl-carrier protein] <=> Malonyl-[acp] methyl ester. S-Adenosyl-L-methionine + Malonyl-[acyl-carrier protein] <=> S-Adenosyl-L-homocysteine + Malonyl-[acp] methyl ester (R09543, EC 2.1.1.197). Catalysed by malonyl-CoA O-methyltransferase: bioC (SEN0741).
2. Malonyl-[acp] methyl ester <=> 3-Ketoglutaryl-[acp] methyl ester. Malonyl-[acp] methyl ester + Malonyl-[acyl-carrier protein] <=> 3-Ketoglutaryl-[acp] methyl ester + CO2 + Acyl-carrier protein (R10115, EC 2.3.1.179, 2.3.1.41). Catalysed by 3-oxoacyl-[acyl-carrier-protein] synthase I: fabB; 3-oxoacyl-[acyl-carrier-protein] synthase II: fabF.
3. 3-Ketoglutaryl-[acp] methyl ester <=> 3-Hydroxyglutaryl-[acp] methyl ester. 3-Ketoglutaryl-[acp] methyl ester + NADPH + H+ <=> 3-Hydroxyglutaryl-[acp] methyl ester + NADP+ (R10116, EC 1.1.1.100). Catalysed by 3-oxoacyl-[acyl-carrier protein] reductase: fabG.
4. 3-Hydroxyglutaryl-[acp] methyl ester <=> Enoylglutaryl-[acp] methyl ester. 3-Hydroxyglutaryl-[acp] methyl ester <=> Enoylglutaryl-[acp] methyl ester + H2O (R10117, EC 4.2.1.59). Catalysed by 3-hydroxyacyl-[acyl-carrier-protein] dehydratase: fabZ.
5. Enoylglutaryl-[acp] methyl ester <=> Glutaryl-[acp] methyl ester. Enoylglutaryl-[acp] methyl ester + NADPH + H+ <=> Glutaryl-[acp] methyl ester + NADP+ (R10118, EC 1.3.1.10). Catalysed by enoyl-[acyl-carrier protein] reductase I: fabI.
6. Glutaryl-[acp] methyl ester <=> 3-Ketopimeloyl-[acp] methyl ester. Glutaryl-[acp] methyl ester + Malonyl-[acyl-carrier protein] <=> 3-Ketopimeloyl-[acp] methyl ester + CO2 + Acyl-carrier protein (R10119, EC 2.3.1.179, 2.3.1.41). Catalysed by 3-oxoacyl-[acyl-carrier-protein] synthase I: fabB; 3-oxoacyl-[acyl-carrier-protein] synthase II: fabF.
7. 3-Ketopimeloyl-[acp] methyl ester <=> 3-Hydroxypimeloyl-[acp] methyl ester. 3-Ketopimeloyl-[acp] methyl ester + NADPH + H+ <=> 3-Hydroxypimeloyl-[acp] methyl ester + NADP+ (R10120, EC 1.1.1.100). Catalysed by 3-oxoacyl-[acyl-carrier protein] reductase: fabG.
8. 3-Hydroxypimeloyl-[acp] methyl ester <=> Enoylpimeloyl-[acp] methyl ester. 3-Hydroxypimeloyl-[acp] methyl ester <=> Enoylpimeloyl-[acp] methyl ester + H2O (R10121, EC 4.2.1.59). Catalysed by 3-hydroxyacyl-[acyl-carrier-protein] dehydratase: fabZ.
9. Enoylpimeloyl-[acp] methyl ester <=> Pimeloyl-[acyl-carrier protein] methyl ester. Enoylpimeloyl-[acp] methyl ester + NADPH + H+ <=> Pimeloyl-[acyl-carrier protein] methyl ester + NADP+ (R10122, EC 1.3.1.10). Catalysed by enoyl-[acyl-carrier protein] reductase I: fabI.
